One subsystem of AGORA2 Escherichia coli H299, a genome-scale metabolic model of Escherichia coli H299, version 2.01: 7 reactions and 6 genes.

reaction | equation | compartment | EC | gene rule | PMID
carbamate hydro-lyase | Cyanate + H2O -> Carbamate | cytosol | 4.2.1.104 | ECOG_RS20145 or WP_000616248.1 | -
carbamate hydro-lyase | Carbamate + 2 H+ <-> CO2 + Ammonium | cytosol | 4.2.1.104 | ECOG_RS20145 or WP_000616248.1 | -
Cyanate C-N-lyase | Cyanate + H+ + Bicarbonate <-> Carbamate + CO2 | cytosol | - | WP_000616248.1 or ECOG_RS20145 | -
NADH:hydroxylamine oxidoreductase | H2O + NAD+ + Ammonium <-> 2 H+ + Hydroxylamine + NADH | cytosol | - | WP_000458817.1 or ECOG_RS17230 | -
nitric oxide dioxygenase | NADH + 2 Nitric oxide + 2 O2 -> H+ + NAD+ + 2 Nitrate | cytosol | 1.14.12.17 | 656393.3.3567_88.peg | -
nitric oxide dioxygenase | NADPH + 2 Nitric oxide + 2 O2 -> H+ + NADP+ + 2 Nitrate | cytosol | 1.14.12.17 | 656393.3.3567_88.peg | -
Ureidoglycolate hydrolase | H2O + 2 H+ + (-)-Ureidoglycolate -> CO2 + glyoxylate + 2 Ammonium | cytosol | 3.5.3.19 | ECOG_RS19370 | -

Subsystem: Nitrogen metabolism